A KEGG organism pathway
Organism: Streptomyces sp. ICC4 (Prokaryotes > Bacteria > Actinomycetota > Streptomyces)
Projected from a reference pathway through KEGG orthologs, so not all of it need apply to this organism.
Only part of this genome's gene assignments is listed here.

[Reaction sequence 1]
Step 1: L-Valine <=> 3-Methyl-2-oxobutanoic acid. L-Valine + 2-Oxoglutarate <=> 3-Methyl-2-oxobutanoic acid + L-Glutamate (R01214, EC 2.6.1.42). Catalysed by branched-chain amino acid aminotransferase: DRB89_05440, DRB89_18460, DRB89_24790.
Step 2: 3-Methyl-2-oxobutanoic acid => 2-Dehydropantoate. 5,10-Methylenetetrahydrofolate + 3-Methyl-2-oxobutanoic acid + H2O <=> Tetrahydrofolate + 2-Dehydropantoate (R01226, EC 2.1.2.11). Catalysed by 3-methyl-2-oxobutanoate hydroxymethyltransferase: panB (DRB89_33645).
Step 3: 2-Dehydropantoate <=> (R)-Pantoate. (R)-Pantoate + NADP+ <=> 2-Dehydropantoate + NADPH + H+ (R02472, EC 1.1.1.169). Catalysed by 2-dehydropantoate 2-reductase: DRB89_07735.
Step 4: New starting compound: L-Aspartate => beta-Alanine. L-Aspartate <=> beta-Alanine + CO2 (R00489, EC 4.1.1.11). Catalysed by aspartate 1-decarboxylase: DRB89_05930.
Step 5: (R)-Pantoate + beta-Alanine => Pantothenate. ATP + (R)-Pantoate + beta-Alanine <=> AMP + Diphosphate + Pantothenate (R02473, EC 6.3.2.1). Catalysed by pantoate--beta-alanine ligase: DRB89_14070.

[Reaction sequence 2]
Step 1: Pantothenate => D-4'-Phosphopantothenate. ATP + Pantothenate <=> ADP + D-4'-Phosphopantothenate (R03018, EC 2.7.1.33). Catalysed by type I pantothenate kinase: DRB89_08625; type III pantothenate kinase: DRB89_14055.
Step 2: D-4'-Phosphopantothenate => (R)-4'-Phosphopantothenoyl-L-cysteine. CTP + D-4'-Phosphopantothenate + L-Cysteine <=> CMP + Diphosphate + (R)-4'-Phosphopantothenoyl-L-cysteine (R04231, EC 6.3.2.5). Catalysed by phosphopantothenoylcysteine decarboxylase / phosphopantothenate---cysteine ligase: coaBC (DRB89_35055).
Step 3: (R)-4'-Phosphopantothenoyl-L-cysteine => Pantetheine 4'-phosphate. (R)-4'-Phosphopantothenoyl-L-cysteine <=> Pantetheine 4'-phosphate + CO2 (R03269, EC 4.1.1.36). Catalysed by phosphopantothenoylcysteine decarboxylase / phosphopantothenate---cysteine ligase: coaBC.
Step 4: Pantetheine 4'-phosphate <=> Dephospho-CoA. ATP + Pantetheine 4'-phosphate <=> Diphosphate + Dephospho-CoA (R03035, EC 2.7.7.3). Catalysed by pantetheine-phosphate adenylyltransferase: DRB89_32290.
Step 5: Dephospho-CoA => CoA. ATP + Dephospho-CoA <=> ADP + CoA (R00130, EC 2.7.1.24). Catalysed by dephospho-CoA kinase: DRB89_27035.

[Further reactions]
3-Aminopropanal => beta-Alanine. 3-Aminopropanal + NAD+ + H2O <=> beta-Alanine + NADH + H+ (R00904, EC 1.2.1.3). Catalysed by aldehyde dehydrogenase (NAD+): DRB89_20115, DRB89_21565, DRB89_25940, DRB89_35360, DRB89_39040.
CoA + Apo-[acyl-carrier protein] => Acyl-carrier protein + Adenosine 3',5'-bisphosphate. CoA + Apo-[acyl-carrier protein] <=> Adenosine 3',5'-bisphosphate + Acyl-carrier protein (R01625, EC 2.7.8.7). Catalysed by holo-[acyl-carrier protein] synthase: DRB89_13310; enterobactin synthetase component D / holo-[acyl-carrier protein] synthase: DRB89_05735.
Pyruvate => (S)-2-Acetolactate. (S)-2-Acetolactate + CO2 <=> 2 Pyruvate (R00226, EC 2.2.1.6). Catalysed by acetolactate synthase I/II/III large subunit: DRB89_02855, DRB89_05520; acetolactate synthase I/III small subunit: DRB89_05515.
(S)-2-Acetolactate => (R)-2,3-Dihydroxy-3-methylbutanoate. (R)-2,3-Dihydroxy-3-methylbutanoate + NADP+ <=> (S)-2-Acetolactate + NADPH + H+ (R04439, EC 1.1.1.86). Catalysed by ketol-acid reductoisomerase: DRB89_05510.
(R)-2,3-Dihydroxy-3-methylbutanoate => 3-Methyl-2-oxobutanoic acid. (R)-2,3-Dihydroxy-3-methylbutanoate <=> 3-Methyl-2-oxobutanoic acid + H2O (R04441, EC 4.2.1.9). Catalysed by dihydroxy-acid dehydratase: DRB89_30725.
5,6-Dihydrouracil => 3-Ureidopropionate. 5,6-Dihydrouracil + H2O <=> 3-Ureidopropionate (R02269, EC 3.5.2.2). Catalysed by dihydropyrimidinase: hydA (DRB89_30770).
3-Ureidopropionate => beta-Alanine. 3-Ureidopropionate + H2O <=> beta-Alanine + CO2 + Ammonia (R00905, EC 3.5.1.6). Catalysed by beta-ureidopropionase: DRB89_30760; beta-ureidopropionase / N-carbamoyl-L-amino-acid hydrolase: DRB89_28280, DRB89_30830.
Pantetheine => Pantetheine 4'-phosphate. ATP + Pantetheine <=> ADP + Pantetheine 4'-phosphate (R02971, EC 2.7.1.33). Catalysed by type I pantothenate kinase: DRB89_08625; type III pantothenate kinase: DRB89_14055.
N-((R)-Pantothenoyl)-L-cysteine => (R)-4'-Phosphopantothenoyl-L-cysteine. ATP + N-((R)-Pantothenoyl)-L-cysteine <=> ADP + (R)-4'-Phosphopantothenoyl-L-cysteine (R04391, EC 2.7.1.33). Catalysed by type I pantothenate kinase: DRB89_08625; type III pantothenate kinase: DRB89_14055.

Name of this pathway: Pantothenate and CoA biosynthesis - Streptomyces sp. ICC4
KEGG pathway stic00770
Class: Metabolism > Metabolism of cofactors and vitamins

[Modules complete in this genome]
Valine/isoleucine biosynthesis, pyruvate => valine / 2-oxobutanoate => isoleucine (M00019)
Pantothenate biosynthesis, valine/L-aspartate => pantothenate (M00119)
Coenzyme A biosynthesis, pantothenate => CoA (M00120)
